One subsystem of 1504822.0 (lanl/friendlyNets), a genome-scale metabolic model of bacterium OL-1: 14 reactions and 7 genes.
The model file names no subsystems; reactions are grouped by the subsystem or pathway that their identifiers have in BiGG, VMH, KEGG or MetaCyc, so a group may be only a fragment of its pathway.

1. N-Succinyl-LL-2,6-diaminoheptanedioate amidohydrolase, EC 3.5.1.18
   N-Succinyl-L-2,6-diaminopimelate + H2O <=> Succinate + LL-2,6-Diaminopimelate  (cytosol)
   Genes: MDA1354534.1

2. LL-2,6-Diaminoheptanedioate 2-epimerase, EC 5.1.1.7
   LL-2,6-Diaminopimelate <=> meso-2,6-Diaminopimelate  (cytosol)
   Genes: MDA1354005.1

3. meso-2,6-diaminoheptanedioate carboxy-lyase (L-lysine-forming), EC 4.1.1.20
   H+ + meso-2,6-Diaminopimelate => L-Lysine + CO2  (cytosol)
   Genes: MDA1354226.1

4. UDP-N-acetylmuramoyl-L-alanyl-D-glutamate:(L)-meso-2,6-diaminoheptanedioate gamma-ligase (ADP-forming), EC 6.3.2.13
   ATP + meso-2,6-Diaminopimelate + UDP-N-acetylmuramoyl-L-alanyl-D-glutamate => ADP + Phosphate + H+ + UDP-N-acetylmuramoyl-L-alanyl-D-gamma-glutamyl-meso-2-6-diaminopimelate  (cytosol)

5. UDP-N-acetylmuramoyl-L-alanyl-D-glutamyl-meso-2,6-diaminoheptanedioate:D-alanyl-D-alanine ligase(ADP-forming), EC 6.3.2.10, 6.3.2.15
   UDP-N-acetylmuramoyl-L-alanyl-D-gamma-glutamyl-meso-2-6-diaminopimelate + ATP + Ala-Ala => ADP + Phosphate + H+ + UDP-N-acetylmuramoyl-L-alanyl-D-glutamyl-6-carboxy-L-lysyl-D-alanyl- D-alanine  (cytosol)
   Genes: MDA1353117.1

6. LL-2,6-diaminoheptanedioate:2-oxoglutarate aminotransferase, EC 2.6.1.83
   2-Oxoglutarate + LL-2,6-Diaminopimelate => tetrahydrodipicolinate + H2O + L-Glutamate + H+  (cytosol)
   Genes: MDA1354435.1

7. Acetyl-L,L-diaminopimelate aminotransferase, EC 2.6.1.-
   L-2-Acetamido-6-oxopimelate + L-Glutamate => N-acetyl-LL-2,6-diaminopimelate + 2-Oxoglutarate  (cytosol)

8. N6-Acetyl-LL-2,6-diaminoheptanedioate amidohydrolase, EC 3.5.1.47
   H2O + N-acetyl-LL-2,6-diaminopimelate => Acetate + LL-2,6-Diaminopimelate  (cytosol)

9. 2,3,4,5-Tetrahydrodipicolinate:NADP+ oxidoreductase, EC 1.3.1.26
   NADP + tetrahydrodipicolinate <=> NADPH + H+ + Dihydrodipicolinate  (cytosol)
   Genes: MDA1353931.1

10. 2,3,4,5-tetrahydrodipicolinate:NADP+ 4-oxidoreductase
   H2O + NADP + tetrahydrodipicolinate <=> NADPH + H+ + (2S,4S)-4-Hydroxy-2,3,4,5-tetrahydrodipicolinate  (cytosol)
   Genes: MDA1353931.1

11. L-aspartate-4-semialdehyde hydro-lyase [adding pyruvate and cyclizing; (2S,4S)-4-hydroxy-2,3,4,5-tetrahydrodipicolinate-forming], EC 4.3.3.7
   Pyruvate + L-Aspartate4-semialdehyde <=> (2S,4S)-4-Hydroxy-2,3,4,5-tetrahydrodipicolinate + H2O + H+  (cytosol)
   Genes: MDA1353152.1

12. 2,3,4,5-tetrahydrodipicolinate:NAD+ 4-oxidoreductase, EC 1.17.1.8
   H2O + NAD + tetrahydrodipicolinate <=> NADH + H+ + (2S,4S)-4-Hydroxy-2,3,4,5-tetrahydrodipicolinate  (cytosol)
   Genes: MDA1353931.1

13. Acetyl-CoA:L-2,3,4,5-tetrahydrodipicolinate N2-acetyltransferase, EC 2.3.1.89
   H2O + Acetyl-CoA + tetrahydrodipicolinate => CoA + L-2-Acetamido-6-oxopimelate  (cytosol)

14. rxn03012, EC 3.5.99.-
   L-2-Amino-6-oxopimelate => H2O + H+ + tetrahydrodipicolinate  (cytosol)

Genes: MDA1354005.1, MDA1354226.1, MDA1354435.1, MDA1353117.1, MDA1353931.1, MDA1354534.1, MDA1353152.1

Subsystem: Lysine biosynthesis